Generated by homology with MetaCyc database (JunGeng/Microbiota-D3): pyruvate fermentation to butanol II (engineered)
Organism: Streptococcus sp. oral taxon 071 str. 73H25AP
3 reactions and 4 genes.

- 2 acetyl-CoA <-> acetoacetyl-CoA + coenzyme A in the system. acetyl-CoA C-acetyltransferase;acetoacetyl-CoA thiolase;acetyl-CoA acetyltransferase;acetoacetyl-CoA beta-ketothiolase (EC 2.3.1.9), encoded by WP_000656060.1 or WP_000831269.1.
- NAD+ + (S)-3-hydroxybutanoyl-CoA <-> acetoacetyl-CoA + NADH + H+ in the system. (S)-3-hydroxybutyryl-CoA dehydrogenase;hydroxybutyryl-coA dehydrogenase;(S)-3-hydroxybutanoyl-CoA dehydrogeanse (EC 1.1.1.35), encoded by WP_025168538.1.
- (S)-3-hydroxybutanoyl-CoA <-> crotonyl-CoA + H2O in the system. crotonyl-CoA hydratase;(S)-3-hydroxybutanoyl-CoA hydratase;crotonase;(S)-3-hydroxybutanoyl-CoA hydro-lyase (crotonoyl-CoA-forming);3-hydroxybutyryl-CoA dehydratase (EC 4.2.1.150), encoded by WP_000048044.1.

Genes: WP_000656060.1, WP_000831269.1, WP_000048044.1, WP_025168538.1